One subsystem of AGORA2 Escherichia coli KTE59, a genome-scale metabolic model of Escherichia coli KTE59, version 2.01: 3 reactions and 1 gene.

reaction | equation | compartment | EC | gene rule | PMID
3-fluorocyclohexadiene-cis,cis-1,2-diol-1-carboxylate:NAD+oxidoreductase (decarboxylating) | 3-Fluorocyclohexadiene-cis,cis-1,2-diol-1-carboxylate + NAD+ -> 3-Fluorocatechol + CO2 + NADH | cytosol | - | WP_000347625.1 | -
4-fluorocyclohexadiene-cis,cis-1,2-diol-1-carboxylate:NAD+oxidoreductase (decarboxylating) | 4-Fluorocyclohexadiene-cis,cis-1,2-diol-1-carboxylate + NAD+ <-> 4-Fluorocatechol + CO2 + NADH | cytosol | - | WP_000347625.1 | -
5-Fluorocyclohexadiene-cis,cis-1,2-diol-1-carboxylate:NAD+oxidoreductase (decarboxylating) | 5-Fluorocyclohexadiene-cis,cis-1,2-diol-1-carboxylate + NAD+ <-> 4-Fluorocatechol + CO2 + NADH | cytosol | - | WP_000347625.1 | -

Subsystem: Fluorobenzoate degradation